Lysine metabolism in Pseudomonas putida KT2440
Subsystem of conversion (pg42876/Formicicum_project), a genome-scale metabolic model of Pseudomonas putida KT2440. It holds 19 reactions and 11 genes.
The model file names no subsystems; reactions are grouped by the subsystem or pathway that their identifiers have in BiGG, VMH, KEGG or MetaCyc, so a group may be only a fragment of its pathway.

1. O2O2+L-Lysine=>H++5-Aminopentanamide+H2OH2O+CO2CO2, EC 1.13.12.2
   L-Lysine_C6H15N2O2 + O2 O2_O2 => H2O H2O_H2O + CO2 CO2_CO2 + 5-Aminopentanamide_C5H12N2O + H+_H  (4)
   Genes: PP_0383

2. 5-Aminopentanamide+H2OH2O=>Ammonia+5-Aminopentanoate, EC 3.5.1.30
   H2O H2O_H2O + 5-Aminopentanamide_C5H12N2O => Ammonia_H3N + 5-Aminopentanoate_C5H11NO2  (4)
   Genes: PP_0382

3. 5-Aminopentanoate+2-Oxoglutarate<=>L-Glutamate+5-Oxopentanoate, EC 2.6.1.48
   5-Aminopentanoate_C5H11NO2 + 2-Oxoglutarate_C5H4O5 <=> 5-Oxopentanoate_C5H7O3 + L-Glutamate_C5H8NO4  (4)
   Genes: PP_0214

4. L-Glutamate+2OxoadipateC6H6O5<=>L2AminoadipateC6H10NO4+2-Oxoglutarate, EC 2.6.1.39
   2 Oxoadipate C6H6O5_C6H6O5 + L-Glutamate_C5H8NO4 <=> L 2 Aminoadipate C6H10NO4_C6H10NO4 + 2-Oxoglutarate_C5H4O5  (4)

5. 1,5-Diaminopentane+2-Oxoglutarate=>H++L-Glutamate+H2OH2O+Piperideine
   1,5-Diaminopentane_C5H16N2 + 2-Oxoglutarate_C5H4O5 => H2O H2O_H2O + Piperideine_C5H9N + H+_H + L-Glutamate_C5H8NO4  (4)

6. H++H2OH2O+2,3,4,5-Tetrahydropyridine-2-carboxylate<=>L2Aminoadipate6semialdehydeC6H11NO3, EC 1.4.1.18, 1.2.1.31
   H2O H2O_H2O + 2,3,4,5-Tetrahydropyridine-2-carboxylate_C6H8NO2 + H+_H <=> L 2 Aminoadipate 6 semialdehyde C6H11NO3_C6H11NO3  (4)

7. Nicotinamideadeninedinucleotide+H2OH2O+L2Aminoadipate6semialdehydeC6H11NO3=>L2AminoadipateC6H10NO4+H++Nicotinamideadeninedinucleotide-reduced, EC 1.2.1.31
   H2O H2O_H2O + L 2 Aminoadipate 6 semialdehyde C6H11NO3_C6H11NO3 + Nicotinamide adenine dinucleotide_C21H26N7O14P2 => L 2 Aminoadipate C6H10NO4_C6H10NO4 + Nicotinamide adenine dinucleotide - reduced_C21H27N7O14P2 + 2 H+_H  (4)
   Genes: PP_5258

8. Nicotinamideadeninedinucleotide+H2OH2O+5-Oxopentanoate<=>H++Glutarate+Nicotinamideadeninedinucleotide-reduced, EC 1.2.1.20
   H2O H2O_H2O + 5-Oxopentanoate_C5H7O3 + Nicotinamide adenine dinucleotide_C21H26N7O14P2 <=> Glutarate_C5H6O4 + Nicotinamide adenine dinucleotide - reduced_C21H27N7O14P2 + 2 H+_H  (4)
   Genes: PP_0213

9. CoenzymeA+ATPC10H12N5O13P3+Glutarate=>Glutaryl-CoAmitochondria+Phosphate+ADPC10H12N5O10P2, EC 6.2.1.6
   ATP C10H12N5O13P3_C10H12N5O13P3 + Coenzyme A_C21H32N7O16P3S + Glutarate_C5H6O4 => Phosphate_HO4P + ADP C10H12N5O10P2_C10H12N5O10P2 + Glutaryl-CoA mitochondria_C26H37N7O19P3S  (4)

10. H++Glutaryl-CoAmitochondria+Flavinadeninedinucleotideoxidized=>Flavinadeninedinucleotidereduced+Crotonoyl-CoA+CO2CO2, EC 1.3.99.7, 1.3.8.6
   Glutaryl-CoA mitochondria_C26H37N7O19P3S + H+_H + Flavin adenine dinucleotide oxidized_C27H31N9O15P2 => CO2 CO2_CO2 + Flavin adenine dinucleotide reduced_C27H33N9O15P2 + Crotonoyl-CoA_C25H36N7O17P3S  (4)
   Genes: PP_0158

11. H++Nicotinamideadeninedinucleotidephosphate-reduced+Delta1-Piperideine-2-carboxylate=>Nicotinamideadeninedinucleotidephosphate+L-pipecolicacid;piperidine-2-carboxylicacid, EC 1.5.1.21, 1.5.1.1, 1.5.1.25
   Delta1-Piperideine-2-carboxylate_C6H9NO2 + Nicotinamide adenine dinucleotide phosphate - reduced_C21H26N7O17P3 + H+_H => Nicotinamide adenine dinucleotide phosphate_C21H25N7O17P3 + L-pipecolic acid; piperidine-2-carboxylic acid_C6H11NO2  (4)
   Genes: PP_3591

12. O2O2+L-pipecolicacid;piperidine-2-carboxylicacid=>H++Hydrogenperoxide+2,3,4,5-Tetrahydropyridine-2-carboxylate, EC 1.5.3.7
   O2 O2_O2 + L-pipecolic acid; piperidine-2-carboxylic acid_C6H11NO2 => 2,3,4,5-Tetrahydropyridine-2-carboxylate_C6H8NO2 + Hydrogen peroxide_H2O2 + H+_H  (4)
   Genes: PP_5257

13. H++LipoamideC8H15NOS2+2OxoadipateC6H6O5=>S-Glutaryldihydrolipoamide+CO2CO2, EC 1.2.4.2
   Lipoamide C8H15NOS2_C8H15NOS2 + 2 Oxoadipate C6H6O5_C6H6O5 + H+_H => CO2 CO2_CO2 + S-Glutaryldihydrolipoamide_C13H22NO4S2  (4)
   Genes: PP_4188

14. CoenzymeA+S-Glutaryldihydrolipoamide=>Glutaryl-CoAmitochondria+DihydrolipoamideC8H17NOS2, EC 2.3.1.61
   Coenzyme A_C21H32N7O16P3S + S-Glutaryldihydrolipoamide_C13H22NO4S2 => Dihydrolipoamide C8H17NOS2_C8H17NOS2 + Glutaryl-CoA mitochondria_C26H37N7O19P3S  (4)
   Genes: PP_4189

15. Nicotinamideadeninedinucleotide+H2OH2O+Piperideine=>H++5-Aminopentanoate+Nicotinamideadeninedinucleotide-reduced, EC 1.5.1
   2 H2O H2O_H2O + Nicotinamide adenine dinucleotide_C21H26N7O14P2 + Piperideine_C5H9N => 5-Aminopentanoate_C5H11NO2 + Nicotinamide adenine dinucleotide - reduced_C21H27N7O14P2 + H+_H  (4)

16. D-Lysine+2-Oxoglutarate<=>6-Amino-2-oxohexanoate+D-Glutamate
   D-Lysine_C6H15N2O2 + 2-Oxoglutarate_C5H4O5 <=> D-Glutamate_C5H8NO4 + 6-Amino-2-oxohexanoate_C6H11NO3  (4)
   Genes: PP_3590

17. 6-Amino-2-oxohexanoate<=>H2OH2O+Delta1-Piperideine-2-carboxylate
   6-Amino-2-oxohexanoate_C6H11NO3 <=> H2O H2O_H2O + Delta1-Piperideine-2-carboxylate_C6H9NO2  (4)

18. Pyruvate+D-Lysine<=>D-Alanine+6-Amino-2-oxohexanoate
   D-Lysine_C6H15N2O2 + Pyruvate_C3H3O3 <=> D-Alanine_C3H7NO2 + 6-Amino-2-oxohexanoate_C6H11NO3  (4)
   Genes: PP_3590

19. L-Lysine<=>D-Lysine, EC 5.1.1.5, 5.1.1.9
   L-Lysine_C6H15N2O2 <=> D-Lysine_C6H15N2O2  (4)

Genes: PP_5257, PP_0213, PP_5258, PP_3591, PP_0214, PP_4188, PP_3590, PP_4189, PP_0158, PP_0382, PP_0383